Integrated stress response (ISR) signaling pathway - Delftia sp. UGAL515B_04
KEGG pathway delu04156
Organism: Delftia sp. UGAL515B_04 (Prokaryotes > Bacteria > Betaproteobacteria > Delftia)
Derived from the reference map by orthology, which does not show that the pathway is active here.
Only part of this genome's gene assignments is listed here.
Class: Cellular Processes > Cell growth and death

## Genes
  dnaK (OK021_13250): molecular chaperone DnaK [K04043]
  groL (OK021_10875): chaperonin GroEL [K04077; EC 5.6.1.7]
